EMBL GEMs Enterococcus faecalis V583: Nitrogen metabolism
Organism: Enterococcus faecalis V583
3 reactions and 6 genes.
The model file names no subsystems; reactions are grouped by the subsystem or pathway that their identifiers have in BiGG, VMH, KEGG or MetaCyc, so a group may be only a fragment of its pathway.

1. Allantoinase, EC 3.5.2.5
   Allantoin + H2O => Allantoate + H+  (cytosol)
   Genes: NP_816614.1

2. Carbamate kinase, EC 2.7.2.2
   ATP + CO2 + Ammonium <=> ADP + Carbamoyl phosphate + 2 H+  (cytosol)
   Genes: NP_813909.1 or NP_814176.1 or NP_814484.1 or NP_816216.1

3. Ureidoglycolate hydrolase, EC 3.5.3.19
   2 H+ + H2O + (-)-Ureidoglycolate => CO2 + Glyoxylate + 2 Ammonium  (cytosol)
   Genes: NP_816610.1

Genes: NP_816614.1, NP_813909.1, NP_814176.1, NP_814484.1, NP_816216.1, NP_816610.1